Mismatch repair - Bdellovibrio bacteriovorus W
KEGG pathway bbw03430
Organism: Bdellovibrio bacteriovorus W (Prokaryotes > Bacteria > Bdellovibrionota > Bdellovibrio)
Projected from a reference pathway through KEGG orthologs, so not all of it need apply to this organism.
Class: Genetic Information Processing > Replication and repair

DNA mismatch repair (MMR) is a highly conserved biological pathway that plays a key role in maintaining genomic stability. MMR corrects DNA mismatches generated during DNA replication, thereby preventing mutations from becoming permanent in dividing cells. MMR also suppresses homologous recombination and was recently shown to play a role in DNA damage signaling. Defects in MMR are associated with genome-wide instability, predisposition to certain types of cancer including HNPCC, resistance to certain chemotherapeutic agents, and abnormalities in meiosis and sterility in mammalian systems. The Escherichia coli MMR pathway has been extensively studied and is well characterized. In E. coli, the mismatch-activated MutS-MutL-ATP complex licenses MutH to incise the nearest unmethylated GATC sequence. UvrD and an exonuclease generate a gap. This gap is filled by pol III and DNA ligase. The GATC sites are then methylated by Dam. Several human MMR proteins have been identified based on their homology to E. coli MMR proteins. These include human homologs of MutS and MutL. Although E. coli MutS and MutL proteins are homodimers, human MutS and MutL homologs are heterodimers. The role of hemimethylated dGATC sites as a signal for strand discrimination is not conserved from E. coli to human. Human MMR is presumed to be nick-directed in vivo, and is thought to discriminate daughter and template strands using a strand-specific nick.

## Genes
BDW_07080: DNA mismatch repair protein MutS [K03555]
BDW_04390: DNA mismatch repair protein [K07456]
BDW_05355: DNA mismatch repair protein MutL [K03572]
BDW_12250: ATP-dependent DNA helicase [K03657; EC 5.6.2.4]
BDW_00705: exodeoxyribonuclease VII, large subunit [K03601; EC 3.1.11.6]
BDW_00710: exodeoxyribonuclease VII, small subunit [K03602; EC 3.1.11.6]
BDW_08310: single-strand DNA-specific exonuclease [K07462; EC 3.1.-.-]
BDW_05405: single-strand binding protein [K03111]
BDW_00010: DNA polymerase III, beta subunit [K02338; EC 2.7.7.7]
BDW_13525: DNA polymerase III gamma and tau subunits [K02343; EC 2.7.7.7]
BDW_04965: DNA polymerase III, delta subunit [K02340; EC 2.7.7.7]
BDW_03600: DNA polymerase III delta' subunit [K02341; EC 2.7.7.7]
BDW_07915: DNA polymerase III subunit epsilon [K02342; EC 2.7.7.7]
BDW_11880: DNA polymerase III alpha subunit [K02342; EC 2.7.7.7]
BDW_14075: DNA polymerase III alpha subunit [K02342; EC 2.7.7.7]
BDW_00235: DNA ligase [K01972; EC 6.5.1.2]
